One subsystem of Model Exported from COBRA Toolbox (hongzhonglu/yeast_GEM_multi_omics_analysis), a genome-scale metabolic model of Saccharomyces cerevisiae S288C: 10 reactions and 10 genes.

- 2-dehydropantoate + H+ + NADPH => (R)-pantoate + NADP(+) in the cytoplasm. 2-dehydropantoate 2-reductase, encoded by PAN5.
- (R)-pantoate + ATP + beta-alanine => (R)-pantothenate + AMP + diphosphate + H+ in the cytoplasm. pantothenate synthase, encoded by PAN6.
- (R)-pantothenate + ATP => (R)-4'-phosphopantothenic acid + ADP + H+ in the cytoplasm. pantothenate kinase, encoded by CAB1.
- (R)-4'-phosphopantothenic acid + CTP + L-cysteine => CMP + diphosphate + H+ + N-[(R)-4-phosphonopantothenoyl]-L-cysteine in the cytoplasm. phosphopantothenate-cysteine ligase, encoded by CAB2.
- H+ + N-[(R)-4-phosphonopantothenoyl]-L-cysteine => CO2 + pantetheine 4'-phosphate in the cytoplasm. phosphopantothenoylcysteine decarboxylase, encoded by CAB3 and SIS2 and VHS3.
- ATP + H+ + pantetheine 4'-phosphate => 3'-dephospho-CoA + diphosphate in the cytoplasm. pantetheine-phosphate adenylyltransferase, encoded by CAB4.
- 3'-dephospho-CoA + ATP => ADP + CoA + H+ in the cytoplasm. dephospho-CoA kinase, encoded by CAB5.
- 3-methyl-2-oxobutanoate + 5,10-methylenetetrahydrofolate + H2O => 2-dehydropantoate + THF in the cytoplasm. 3-methyl-2-oxobutanoate hydroxymethyltransferase, encoded by ECM31.
- ATP + H+ + pantetheine 4'-phosphate => 3'-dephospho-CoA + diphosphate in the cytoplasm. panthetheine-phosphate adenylyltransferase, no gene assigned.
- 3'-dephospho-CoA + ATP => ADP + CoA + H+ in the cytoplasm. dephospho-CoA kinase, encoded by CAB5.

Genes: PAN5, ECM31, CAB5, CAB4, CAB1, PAN6, CAB2, CAB3, SIS2, VHS3

Subsystem: Pantothenate and coa biosynthesis